AAA028I14_SEED_model (celawson87/reverseEcology): Phenylalanine, tyrosine and tryptophan biosynthesis
Organism: an organism or community that the file does not name
14 reactions and 13 genes.
The model file names no subsystems; reactions are grouped by the subsystem or pathway that their identifiers have in BiGG, VMH, KEGG or MetaCyc, so a group may be only a fragment of its pathway.

- D-Erythrose4-phosphate + H2O + Phosphoenolpyruvate => DAHP + H+ + Phosphate in the cytosol_0. Phosphoenolpyruvate:D-erythrose-4-phosphate (EC 2.5.1.54), encoded by unknown genes and AAA028I14_CDS_96.
- DAHP => H+ + 5-Dehydroquinate + Phosphate in the cytosol_0. 2-Dehydro-3-deoxy-D-arabino-heptonate 7-phosphate phosphate-lyase (EC 4.6.1.3), encoded by AAA028I14_CDS_389.
- 5-Dehydroquinate => H2O + 3-Dehydroshikimate in the cytosol_0. 3-Dehydroquinate hydro-lyase (EC 4.2.1.10), encoded by AAA028I14_CDS_388.
- Pretyrosine + NAD => CO2 + NADH + L-Tyrosine in the cytosol_0. L-arogenate:NAD+ oxidoreductase (EC 1.3.1.79), encoded by AAA028I14_CDS_767.
- H+ + 1-(2-carboxyphenylamino)-1-deoxyribulose 5-phosphate => Indoleglycerol phosphate + H2O + CO2 in the cytosol_0. 1-(2-Carboxyphenylamino)-1-deoxy-D-ribulose-5-phosphate (EC 4.1.1.48), encoded by AAA028I14_CDS_300.
- Indoleglycerol phosphate <=> Glyceraldehyde3-phosphate + indol in the cytosol_0. (1S,2R)-1-C-(indol-3-yl)glycerol 3-phosphate (EC 4.2.1.20), encoded by AAA028I14_CDS_302 and AAA028I14_CDS_301.
- indol + L-Serine => L-Tryptophan + H2O in the cytosol_0. L-Serine hydro-lyase (adding indoleglycerol-phosphate) (EC 4.2.1.20), encoded by AAA028I14_CDS_302 and AAA028I14_CDS_301.
- Prephenate + H+ => H2O + CO2 + Phenylpyruvate in the cytosol_0. Prephenate hydro-lyase (decarboxylating) (EC 4.2.1.91), encoded by AAA028I14_CDS_222.
- 5-O--1-Carboxyvinyl-3-phosphoshikimate => H+ + Phosphate + Chorismate in the cytosol_0. 5-O-(1-Carboxyvinyl)-3-phosphoshikimate phosphate-lyase (EC 4.2.3.5), encoded by AAA028I14_CDS_391.
- NH3 + Chorismate => H+ + Pyruvate + H2O + Anthranilate in the cytosol_0. Chorismate pyruvate-lyase (amino-accepting) (EC 4.1.3.27), encoded by AAA028I14_CDS_226 and AAA028I14_CDS_298.
- Anthranilate + PRPP => N-5-phosphoribosyl-anthranilate + PPi in the cytosol_0. N-(5-Phospho-D-ribosyl)anthranilate:pyrophosphate (EC 2.4.2.18), encoded by AAA028I14_CDS_425.
- L-Glutamine + Chorismate => H+ + Pyruvate + L-Glutamate + Anthranilate in the cytosol_0. Chorismate pyruvate-lyase (amino-accepting) (EC 4.1.3.27), encoded by AAA028I14_CDS_226 and AAA028I14_CDS_298.
- NADP + Pretyrosine => CO2 + L-Tyrosine + NADPH in the cytosol_0. L-arogenate:NAD+ oxidoreductase (EC 1.3.1.79), encoded by AAA028I14_CDS_767.
- ATP + Shikimate <=> 3-phosphoshikimate + ADP in the cytosol_0. ATP:shikimate 3-phosphotransferase (EC 2.7.1.71), encoded by AAA028I14_CDS_390.

Genes: AAA028I14_CDS_389, AAA028I14_CDS_96, AAA028I14_CDS_767, AAA028I14_CDS_302, AAA028I14_CDS_301, AAA028I14_CDS_300, AAA028I14_CDS_388, AAA028I14_CDS_222, AAA028I14_CDS_226, AAA028I14_CDS_298, AAA028I14_CDS_391, AAA028I14_CDS_390, AAA028I14_CDS_425